One subsystem of EMBL GEMs Corynebacterium glucuronolyticum DSM 44120, a genome-scale metabolic model of Corynebacterium glucuronolyticum DSM 44120: 4 reactions and 1 gene.
The model file names no subsystems; reactions are grouped by the subsystem or pathway that their identifiers have in BiGG, VMH, KEGG or MetaCyc, so a group may be only a fragment of its pathway.

reaction | equation | compartment | EC | gene rule | PMID
3-oxoadipate enol-lactone hydrolase | H2O + 5-Oxo-4,5-dihydrofuran-2-acetate → H+ + 3-Oxoadipate | cytosol | 3.1.1.24 | WP_084036720.1 | -
Vanillateoxygen oxidoreductase  demethylating | H+ + NADH + O2 + Vanillate → Formaldehyde + H2O + NAD+ + 3,4-Dihydroxybenzoate | cytosol | 1.14.13.82 | - | -
Protocatechuate 3 4 dioxygenase | O2 + 3,4-Dihydroxybenzoate → 2 H+ + Cis,cis-Butadiene-1,2,4-tricarboxylate | cytosol | 1.13.11.3 | - | -
MUCCY kt | H+ + Cis,cis-Butadiene-1,2,4-tricarboxylate → 4-Carboxymuconolactone | cytosol | 5.5.1.2 | - | -

Subsystem: Aromatic Compounds Degradation, B Ketoadipate pathway